Butanoate metabolism in Saccharomyces cerevisiae S288C
Subsystem of The Consensus Genome-Scale Metabolic Model of Yeast (hongzhonglu/digital_cell_course), a genome-scale metabolic model of Saccharomyces cerevisiae S288C. It holds 6 reactions and 5 genes.

- (R,R)-2,3-butanediol + NAD ⇌ (R)-acetoin + H+ + NADH in the cytoplasm. (R,R)-butanediol dehydrogenase (EC 1.1.1.4), encoded by BDH1 [YAL060W].
- 2 acetaldehyde → (R)-acetoin in the cytoplasm. acetaldehyde condensation (EC 4.1.1.-, 4.1.1.1, 4.1.1.43, 4.1.1.74), encoded by PDC6 [YGR087C] or PDC1 [YLR044C] or PDC5 [YLR134W]. PMID 12902239.
- H+ + NADH + diacetyl → (R)-acetoin + NAD in the cytoplasm. (R)-Acetoin:NAD+ oxidoreductase (EC 1.1.1.303), encoded by BDH2 [YAL061W]. added after new annotation (PR #142) | rxnDirection curated (PR #227)
- NAD [nucleus] + (R)-acetoin [nucleus] ⇌ H+ [cytoplasm] + diacetyl [nucleus] + NADH [nucleus]. Probable diacetyl reductase [(R)-acetoin forming] 2 (EC 1.1.1.303), encoded by BDH2 [YAL061W]. added after new annotation (PR #142)
- ATP + CoA + acetoacetate → acetoacetyl-CoA + AMP + diphosphate in the cytoplasm. Acetoacetate:CoA ligase (AMP-forming) (EC 6.2.1.16), no gene assigned. added after the Biolog update (PR #149); rhea:16117;acetoacetate_C Source
- NAD + meso-2,3-butanediol ⇌ H+ + NADH + acetoin in the cytoplasm. meso-2,3-butanediol dehydrogenase (EC 1.1.1.-), encoded by BDH2 [YAL061W] or BDH1 [YAL060W]. New rxns from databases curation (PR #304)